A KEGG organism pathway
Organism: Prosthecochloris sp. CIB 2401 (Prokaryotes > Bacteria > Chlorobiota > Prosthecochloris)
Genes are placed on KEGG's reference pathway by orthology. The organism may not use every step.

Reaction sequence 1
Step 1: beta-D-Glucose 6-phosphate => D-Glucono-1,5-lactone 6-phosphate. beta-D-Glucose 6-phosphate + NADP+ <=> D-Glucono-1,5-lactone 6-phosphate + NADPH + H+ (R02736, EC 1.1.1.363, 1.1.1.49). Catalysed by glucose-6-phosphate 1-dehydrogenase: zwf (Ptc2401_01987). Alternatively: beta-D-Glucose 6-phosphate + NAD+ <=> D-Glucono-1,5-lactone 6-phosphate + NADH + H+ (R10907, EC 1.1.1.363). Catalysed by glucose-6-phosphate 1-dehydrogenase: zwf.
Step 2: D-Glucono-1,5-lactone 6-phosphate => 6-Phospho-D-gluconate. D-Glucono-1,5-lactone 6-phosphate + H2O <=> 6-Phospho-D-gluconate (R02035, EC 3.1.1.31). Catalysed by 6-phosphogluconolactonase: pgl (Ptc2401_01986).
Step 3: 6-Phospho-D-gluconate => D-Ribulose 5-phosphate. 6-Phospho-D-gluconate + NADP+ <=> D-Ribulose 5-phosphate + CO2 + NADPH + H+ (R01528, EC 1.1.1.44). Catalysed by 6-phosphogluconate dehydrogenase: gndA (Ptc2401_01988). Alternatively: 6-Phospho-D-gluconate + NAD+ <=> D-Ribulose 5-phosphate + CO2 + NADH + H+ (R10221, EC 1.1.1.343). Catalysed by 6-phosphogluconate dehydrogenase: gndA.

Reaction sequence 2 (genes listed for only part of it)
Step 1: beta-D-Glucose 6-phosphate => D-Glucono-1,5-lactone 6-phosphate. Reaction R02736 (zwf), as in step 1 of reaction sequence 1. Alternatively: Reaction R10907 (zwf), as in step 1 of reaction sequence 1.
Step 2: D-Glucono-1,5-lactone 6-phosphate => 6-Phospho-D-gluconate. Reaction R02035 (pgl), as in step 2 of reaction sequence 1.
Step 3: 6-Phospho-D-gluconate => D-Ribulose 5-phosphate. Reaction R01528 (gndA), as in step 3 of reaction sequence 1. Alternatively: Reaction R10221 (gndA), as in step 3 of reaction sequence 1.
Step 4: D-Ribulose 5-phosphate <=> D-Xylulose 5-phosphate (R01529, EC 5.1.3.1). Catalysed by ribulose-phosphate 3-epimerase: rpe (Ptc2401_00512).
Step 5: From the product of step 3: D-Ribulose 5-phosphate <=> D-Ribose 5-phosphate. D-Ribose 5-phosphate <=> D-Ribulose 5-phosphate (R01056, EC 5.3.1.6). Catalysed by ribose 5-phosphate isomerase B: rpiB (Ptc2401_01095).
Step 6: D-Ribose 5-phosphate + D-Xylulose 5-phosphate <=> Sedoheptulose 7-phosphate + D-Glyceraldehyde 3-phosphate. Sedoheptulose 7-phosphate + D-Glyceraldehyde 3-phosphate <=> D-Ribose 5-phosphate + D-Xylulose 5-phosphate (R01641, EC 2.2.1.1). Catalysed by transketolase: tktB (Ptc2401_00784), dxs_2 (Ptc2401_00975), tkt (Ptc2401_01985).
Step 7: Sedoheptulose 7-phosphate + D-Glyceraldehyde 3-phosphate <=> D-Erythrose 4-phosphate + D-Fructose 6-phosphate. Reaction R08575. No gene is listed for this step.
Step 8: D-Erythrose 4-phosphate + D-Xylulose 5-phosphate <=> D-Fructose 6-phosphate + D-Glyceraldehyde 3-phosphate. D-Fructose 6-phosphate + D-Glyceraldehyde 3-phosphate <=> D-Erythrose 4-phosphate + D-Xylulose 5-phosphate (R01067, EC 2.2.1.1). Catalysed by transketolase: tktB, dxs_2, tkt.
Step 9: D-Fructose 6-phosphate <=> alpha-D-Glucose 6-phosphate. alpha-D-Glucose 6-phosphate <=> D-Fructose 6-phosphate (R13199, EC 5.3.1.9). Catalysed by glucose-6-phosphate isomerase: pgi (Ptc2401_01293).
Step 10: alpha-D-Glucose 6-phosphate <=> beta-D-Glucose 6-phosphate (R02739, EC 5.3.1.9). Catalysed by glucose-6-phosphate isomerase: pgi.

Reaction sequence 3 (genes listed for only part of it)
Step 1: D-Ribulose 5-phosphate + Formaldehyde <=> D-arabino-Hex-3-ulose 6-phosphate. Reaction R05338. No gene is listed for this step.
Step 2: D-arabino-Hex-3-ulose 6-phosphate <=> D-Fructose 6-phosphate. Reaction R05339. No gene is listed for this step.
Step 3: D-Fructose 6-phosphate => D-Fructose 1,6-bisphosphate. ATP + D-Fructose 6-phosphate <=> ADP + D-Fructose 1,6-bisphosphate (R00756, EC 2.7.1.11). Catalysed by 6-phosphofructokinase 1: pfkA1 (Ptc2401_00571).
Step 4: D-Fructose 1,6-bisphosphate <=> D-Glyceraldehyde 3-phosphate. D-Fructose 1,6-bisphosphate <=> Glycerone phosphate + D-Glyceraldehyde 3-phosphate (R01068, EC 4.1.2.13). Catalysed by fructose-bisphosphate aldolase, class II: fda (Ptc2401_01098).

Further reactions
  D-Ribose 5-phosphate <=> 5-Phospho-alpha-D-ribose 1-diphosphate. ATP + D-Ribose 5-phosphate <=> AMP + 5-Phospho-alpha-D-ribose 1-diphosphate (R01049, EC 2.7.6.1). Catalysed by ribose-phosphate pyrophosphokinase: prs (Ptc2401_00711).
  D-Fructose 1,6-bisphosphate => D-Fructose 6-phosphate. D-Fructose 1,6-bisphosphate + H2O <=> D-Fructose 6-phosphate + Orthophosphate (R00762, EC 3.1.3.11). Catalysed by fructose-1,6-bisphosphatase I: fbp (Ptc2401_01836).
  alpha-D-Glucose 6-phosphate <=> beta-D-Fructose 6-phosphate (R02740, EC 5.3.1.9). Catalysed by glucose-6-phosphate isomerase: pgi.
  alpha-D-Ribose 1-phosphate <=> D-Ribose 5-phosphate (R01057, EC 5.4.2.2). Catalysed by phosphoglucomutase: pgm (Ptc2401_00993).
  beta-D-Glucose <=> D-Glucono-1,5-lactone. beta-D-Glucose + NAD+ <=> D-Glucono-1,5-lactone + NADH + H+ (R01520, EC 1.1.1.47). Catalysed by glucose 1-dehydrogenase: ycdF (Ptc2401_01897).
  beta-D-Glucose <=> D-Glucono-1,5-lactone. beta-D-Glucose + NADP+ <=> D-Glucono-1,5-lactone + NADPH + H+ (R01521, EC 1.1.1.47). Catalysed by glucose 1-dehydrogenase: ycdF.

This pathway is Pentose phosphate pathway - Prosthecochloris sp. CIB 2401.
KEGG pathway proc00030
Class: Metabolism > Carbohydrate metabolism

Modules complete in this genome
  PRPP biosynthesis, ribose-5P => PRPP (M00005)
  Pentose phosphate pathway, oxidative phase, glucose-6P => ribulose-5P (M00006)
